One subsystem of AGORA2 Bacteroides sp 9 1 42FAA, a genome-scale metabolic model of Bacteroides sp 9 1 42FAA, version 2.01: 19 reactions and 21 genes.

1. N-acetylornithine carbamoyltransferase, EC 2.1.3.9
   N(2)-acetyl-L-ornithine + Carbamoyl phosphate -> N-Acetyl-L-citrulline + phosphate  (cytosol)
   Genes: 457395.6.peg.4009
   MetaNetX MNXR8742

2. acetylornithine transaminase, EC 2.6.1.11
   N(2)-acetyl-L-ornithine + 2-Oxoglutarate <-> 2-acetamido-5-oxopentanoate + L-glutamate  (cytosol)
   Genes: 457395.6.1365_7.peg
   MetaNetX MNXR30610

3. glutamate 5-kinase, EC 2.7.2.11
   ATP + L-glutamate -> ADP + L-Glutamate 5-phosphate  (cytosol)
   Genes: 457395.6.4011.peg
   MetaNetX MNXR32778

4. Glutamate-5-semialdehyde dehydrogenase, reversible, EC 1.2.1.41
   L-Glutamate 5-phosphate + H+ + NADPH <-> L-Glutamate 5-semialdehyde + NADP+ + phosphate  (cytosol)
   Genes: 457395.6.4010.peg
   MetaNetX MNXR2454

5. ornithine transacetylase, EC 2.3.1.35
   N(2)-acetyl-L-ornithine + L-glutamate <-> N-acetyl-L-glutamate(2-) + Ornithine  (cytosol)
   Genes: 457395.6.4173_17.peg
   MetaNetX MNXR32051

6. acetylglutamate kinase, EC 2.7.2.8
   N-acetyl-L-glutamate(2-) + ATP -> N-acetyl-L-gamma-glutamyl phosphate(3-) + ADP  (cytosol)
   Genes: 457395.6.peg.3109
   MetaNetX MNXR382

7. ornithine transaminase, EC 2.6.1.13
   2-Oxoglutarate + Ornithine -> L-Glutamate 5-semialdehyde + L-glutamate  (cytosol)
   Genes: 457395.6.peg.2447
   MetaNetX MNXR32050

8. arginine decarboxylase, EC 4.1.1.19
   L-arginine + H+ -> agmatinium(2+) + CO2  (cytosol)
   Genes: 457395.6.peg.3108
   MetaNetX MNXR778

9. Agmantine deiminase, EC 3.5.3.12
   agmatinium(2+) + H2O -> N-Carbamoylputrescine + Ammonium  (cytosol)
   Genes: 457395.6.peg.2774
   MetaNetX MNXR81576

10. N-Carbamoylputrescine amidase, EC 3.5.1.53
   H2O + 2 H+ + N-Carbamoylputrescine -> CO2 + Ammonium + Putrescine  (cytosol)
   Genes: 457395.6.peg.2775
   MetaNetX MNXR82011

11. L-Erythro-4-Hydroxyglutamate:2-Oxoglutarate Aminotransferase, EC 2.6.1.1
   2-Oxoglutarate + erythro-4-hydroxy-L-glutamate(1-) -> 4-hydroxy-2-oxoglutarate(2-) + L-glutamate  (cytosol)
   Genes: 457395.6.peg.133 or 457395.6.peg.2416 or 457395.6.peg.4082 or (457395.6.peg.464 and 457395.6.peg.465) or 457395.6.peg.634
   MetaNetX MNXR33771

12. 2-dehydro-3-deoxy-phosphogluconate aldolase, EC 4.1.2.14
   4-hydroxy-2-oxoglutarate(2-) <-> glyoxylate + Pyruvate  (cytosol)
   Genes: 457395.6.peg.1868
   MetaNetX MNXR1487

13. methylthioadenosine nucleosidase, EC 3.2.2.16
   5-Methylthioadenosine + H2O -> 5-Methylthio-D-ribose + Adenine  (cytosol)
   Genes: 457395.6.peg.932
   MetaNetX MNXR3638

14. L-ProlineNADP+ 5-oxidoreductase, EC 1.5.1.2
   NADP+ + L-proline <-> 1-Pyrroline-5-carboxylate + 2 H+ + NADPH  (cytosol)
   Genes: 457395.6.peg.1367
   MetaNetX MNXR7299

15. L-ProlineNAD+ 5-Oxidoreductase, EC 1.5.1.2, 1.5.99.8
   NAD+ + L-proline -> 1-Pyrroline-5-carboxylate + 2 H+ + NADH  (cytosol)
   Genes: 457395.6.peg.1367
   Rhea 14108; KEGG R01248; MetaNetX MNXR102303

16. Proline Dehydrogenase, EC 1.5.-.-, 1.5.99.8
   FAD + L-proline -> 1-Pyrroline-5-carboxylate + FADH2 + H+  (cytosol)
   Genes: 457395.6.peg.3707
   KEGG R10507; MetaNetX MNXR103187

17. Proline dehydrogenase (trans-4-Hydroxy-L-proline), EC 1.5.99.8
   trans-4-hydroxy-L-proline + FAD <-> L-1-Pyrroline-3-hydroxy-5-carboxylate + FADH2 + H+  (cytosol)
   Genes: 457395.6.peg.3707
   MetaNetX MNXR85051

18. Spermidine acetyltransferase, EC 2.3.1.57
   Acetyl-CoA + Spermidine -> N(1)-acetylspermidinium(2+) + CoA + H+  (cytosol)
   Genes: 457395.6.peg.2063
   MetaNetX MNXR104491

19. Spermidine acetyltransferase (N8), EC 2.3.1.57, 2.6.1.29
   Acetyl-CoA + Spermidine -> CoA + H+ + N(8)-acetylspermidinium(2+)  (cytosol)
   Genes: 457395.6.peg.2063
   MetaNetX MNXR104492

Genes: 457395.6.peg.3109, 457395.6.peg.4009, 457395.6.1365_7.peg, 457395.6.peg.2774, 457395.6.peg.3108, 457395.6.peg.1868, 457395.6.peg.133, 457395.6.peg.2416, 457395.6.peg.4082, 457395.6.peg.464, 457395.6.peg.465, 457395.6.peg.634, 457395.6.4010.peg, 457395.6.4011.peg, 457395.6.peg.932, 457395.6.peg.2775, 457395.6.peg.2447, 457395.6.4173_17.peg, 457395.6.peg.1367, 457395.6.peg.3707, 457395.6.peg.2063

Subsystem: Arginine and proline metabolism